Vitamin B6 metabolism in Dorea longicatena 1 (metagenomic species pangenome msp_0307)
Subsystem of Gut microbiome atlas model msp_0307, a genome-scale metabolic model of Dorea longicatena 1 (metagenomic species pangenome msp_0307). It holds 9 reactions.
The model file names no subsystems; reactions are grouped by the subsystem or pathway that their identifiers have in BiGG, VMH, KEGG or MetaCyc, so a group may be only a fragment of its pathway.

1. ATP:pyridoxal 5'-phosphotransferase, EC 2.7.1.35
   ATP + Pyridoxal => ADP + Pyridoxal phosphate  (cytosol)

2. ATP:pyridoxal 5'-phosphotransferase, EC 2.7.1.35
   ATP + Pyridoxol => ADP + Pyridoxine phosphate  (cytosol)

3. ATP:pyridoxal 5'-phosphotransferase, EC 2.7.1.35
   ATP + PM => ADP + Pyridoxamine phosphate  (cytosol)

4. 4-Pyridoxolactone lactonohydrolase, EC 3.1.1.27
   H2O + 4-Pyridoxolactone => H+ + 4-Pyridoxate  (cytosol)

5. O-Phospho-4-hydroxy-L-threonine:2-oxoglutarate aminotransferase, EC 2.6.1.52
   2-Oxoglutarate + 4-(Phosphonooxy)-threonine <=> L-Glutamate + 2-Oxo-3-hydroxy-4-phosphobutanoate  (cytosol)

6. O-Phospho-4-hydroxy-L-threonine phospho-lyase (adding water), EC 4.2.3.1
   H2O + 4-(Phosphonooxy)-threonine => Phosphate + H+ + 4-Hydroxy-L-threonine  (cytosol)

7. NAD-dependent threonine 4-phosphate dehydrogenase, EC 1.1.1.262
   NAD + 4-(Phosphonooxy)-threonine <=> NADH + H+ + 2-Amino-3-oxo-4-phosphonooxybutyrate  (cytosol)

8. rxn05116
   H+ + 2-Amino-3-oxo-4-phosphonooxybutyrate => CO2 + 3-Amino-2-oxopropyl phosphate  (cytosol)

9. Pyridoxal:oxygen 4-oxidoreductase, EC 1.2.3.1, 1.2.3.8
   H2O + O2 + Pyridoxal => H2O2 + H+ + 4-Pyridoxate  (cytosol)